290338.8 (emmamglass/ProbioticsAndWomensHealth): Pyruvate metabolism
Organism: Citrobacter koseri ATCC BAA-895
19 reactions and 30 genes.
The model file names no subsystems; reactions are grouped by the subsystem or pathway that their identifiers have in BiGG, VMH, KEGG or MetaCyc, so a group may be only a fragment of its pathway.
Gene identifiers with a prefix, such as srg:XF24_00487, appear to be sequence matches in KEGG and can belong to other species.

1. Glyoxalase Ii (rxn33079_c), EC 3.1.2.6
   (R)-S-Lactoylglutathione + H2O <=> GSH + H+ + D-Lactate  (cytosol)
   Genes: srg:XF24_00487 or cko:CKO_02141 or saga:M5M_01750 or cko:CKO_02971 or roc:HF520_14930

2. (R)-S-Lactoylglutathione methylglyoxal-lyase (isomerizing) (rxn38132_c), EC 4.4.1.5
   (R)-S-Lactoylglutathione <=> GSH + 2-Oxopropanal  (cytosol)
   Genes: ecp:ECP_1597 or gjf:M493_06915

3. Aldehyde Dehydrogenase (rxn38862_c), EC 1.2.1.22, 1.2.1.23, 1.2.1.3
   H2O + NAD + 2-Oxopropanal <=> NADH + Pyruvate + 2 H+  (cytosol)
   Genes: cko:CKO_01448

4. Pyruvate Formate Lyase (rxn34258_c), EC 2.3.1.54
   CoA + Pyruvate <=> Formate + Acetyl-CoA  (cytosol)
   Genes: cko:CKO_03043 or cko:CKO_02168 or cko:CKO_02287 or cko:CKO_04514 or pds:CAY62_10190

5. Acetyl Adenylate:Coa Acetyltransferase (rxn33484_c), EC 6.2.1.1
   CoA + Acetyl adenylate <=> AMP + Acetyl-CoA + H+  (cytosol)
   Genes: cko:CKO_03816

6. Malate Synthase (rxn34244_c), EC 2.3.3.9, 4.1.3.2
   H2O + Acetyl-CoA + Glyoxalate => CoA + H+ + L-Malate  (cytosol)
   Genes: cko:CKO_03906

7. Malate Dehydrogenase (Oxaloacetate Decarboxylating) (Nadp+) (rxn27983_c), EC 1.1.1.40
   L-Malate + NADP <=> NADPH + CO2 + Pyruvate  (cytosol)
   Genes: cko:CKO_00332

8. NTP:pyruvate O2-phosphotransferase (rxn01667_c), EC 2.7.1.40
   NTP + Pyruvate <=> NDP + Phosphoenolpyruvate + H+  (cytosol)
   Genes: cko:CKO_01709 or cko:CKO_01110

9. Phosphoenolpyruvate Carboxylase (rxn32421_c), EC 4.1.1.31
   H2O + CO2 + Phosphoenolpyruvate <=> Phosphate + Oxaloacetate + H+  (cytosol)
   Genes: cko:CKO_03038

10. (S)-Malate:(acceptor) oxidoreductase (rxn00935_c), EC 1.1.5.4
   FAD + L-Malate <=> Oxaloacetate + FADH2  (cytosol)
   Genes: cko:CKO_00565

11. D-Lactate Dehydrogenase (rxn34235_c), EC 1.1.1.28
   NAD + D-Lactate <=> NADH + Pyruvate + H+  (cytosol)
   Genes: cko:CKO_01429 or cko:CKO_00661

12. Pyruvate:Ubiquinone Oxidoreductase (rxn02253_c), EC 1.2.5.1
   Ferricytochrome b1 + H2O + Pyruvate <=> Ferrocytochrome b1 + CO2 + Acetate + 2 H+  (cytosol)
   Genes: cko:CKO_02209

13. ATP:acetate adenylyltransferase (rxn32413_c), EC 6.2.1.1
   ATP + Acetate => Acetyl adenylate + PPi  (cytosol)
   Genes: cko:CKO_03816

14. 'malic' enzyme (rxn37872_c), EC 1.1.1.38, 1.1.1.39
   NAD + L-Malate <=> NADH + CO2 + Pyruvate  (cytosol)
   Genes: cko:CKO_01517 or cko:CKO_03717

15. ATP:pyruvate, water phosphotransferase (rxn33266_c), EC 2.7.9.2
   H2O + ATP + Pyruvate => Phosphate + AMP + Phosphoenolpyruvate + 3 H+  (cytosol)
   Genes: cko:CKO_01725

16. L-Lactate Dehydrogenase (Ferricytochrome) (rxn35452_c), EC 1.1.2.3
   2 Cytochrome c3+ + L-Lactate <=> Pyruvate + 2 H+ + 2 Cytochrome c2+  (cytosol)
   Genes: cko:CKO_05061

17. D-Lactaldehyde Dehydrogenase (rxn33207_c), EC 1.1.1.21, 1.1.1.78, 1.1.1.79
   D-Lactaldehyde + NAD <=> NADH + H+ + 2-Oxopropanal  (cytosol)
   Genes: cko:CKO_02036

18. (S)-lactaldehyde:NAD+ oxidoreductase (rxn30087_c), EC 1.2.1.-, 1.2.1.21, 1.2.1.22
   H2O + NAD + L-Lactaldehyde <=> NADH + 2 H+ + L-Lactate  (cytosol)
   Genes: cko:CKO_01448

19. Acylphosphatase (rxn34196_c), EC 3.6.1.7
   H2O + Acetylphosphate => Phosphate + Acetate + H+  (cytosol)
   Genes: cko:CKO_02098 or rmr:Rmar_1812